Gut microbiome atlas model msp_1365: Retinol metabolism
Organism: Megasphaera sp. UBA1696 (metagenomic species pangenome msp_1365)
4 reactions.
The model file names no subsystems; reactions are grouped by the subsystem or pathway that their identifiers have in BiGG, VMH, KEGG or MetaCyc, so a group may be only a fragment of its pathway.

reaction | equation | compartment | EC | gene rule | PMID
retinol: NADP+ oxidoreductase | NADPH + H+ + Retinal => NADP + Retinol | cytosol | 1.1.1.-, 1.1.1.300 | - | -
phosphatidylcholine:retinol O-acyltransferase | Retinol + Lecithin <=> 3-Lysolecithin + Retinyl ester | cytosol | 2.3.1.135 | - | -
phosphatidylcholine:retinol O-acyltransferase | 11-cis-Retinol + Palmitoylphosphatidylcholine <=> 11-cis-Retinyl palmitate + 3-Lysolecithin | cytosol | 2.3.1.135 | - | -
rxn11894 | NADP + 9-cis-Retinol <=> NADPH + H+ + 9-cis-Retinal | cytosol | 1.1.1.- | - | -